Heme synthesis in Acinetobacter junii NIPH 182
Subsystem of AGORA2 Acinetobacter junii NIPH 182, a genome-scale metabolic model of Acinetobacter junii NIPH 182, version 2.01. It holds 9 reactions and 8 genes.

reaction | equation | compartment | EC | gene rule | PMID
Ferrochelatase, Cytosol | Fe2+ + Protoporphyrin → 2 H+ + Protoheme | cytosol | - | F949_RS15220 | -
Heme O synthase | Farnesyl diphosphate + H2O + Protoheme → Heme O + Diphosphate | cytosol | 2.5.1.- | F949_RS11225 | -
glutamate-1-semialdehyde aminotransferase | L-Glutamate 1-semialdehyde ⇌ 5-Amino-4-oxopentanoate | cytosol | 5.4.3.8 | F949_RS13065 | -
Porphobilinogen Synthase | 2 5-Amino-4-oxopentanoate → 2 H2O + H+ + Porphobilinogen | cytosol | 4.2.1.24 | F949_RS05705 | -
Hydroxymethylbilane Synthase | H2O + 4 Porphobilinogen → Hydroxymethylbilane + 4 Ammonium | cytosol | 2.5.1.61, 4.3.1.8 | F949_RS14610 | -
Uroporphyrinogen-Iii Synthase | Hydroxymethylbilane → H2O + Uroporphyrinogen III | cytosol | 4.2.1.75 | F949_RS14615 | -
Uroporphyrinogen Decarboxylase (Uroporphyrinogen Iii) | 4 H+ + Uroporphyrinogen III → 4 CO2 + Coproporphyrinogen III | cytosol | 4.1.1.37 | F949_RS11630 | -
Coproporphyrinogen Oxidase (O2 Required) | Coproporphyrinogen III + 2 H+ + O2 → 2 CO2 + 2 H2O + Protoporphyrinogen IX | cytosol | 1.3.3.3 | F949_RS03850 | -
uroporphyrinogen decarboxylase (uroporphyrinogen I) | UroporphyrinogenI + 4 H+ → 4 CO2 + Coproporphyrinogen I | cytosol | 4.1.1.37 | F949_RS11630 | -